Lactobacillus plantarum strain RI-048 (Tjmoutinho/Lactobacillus): superpathway of chorismate metabolism
Organism: Lactiplantibacillus plantarum
3 reactions and 2 genes.
The model file names no subsystems; reactions are grouped by the subsystem or pathway that their identifiers have in BiGG, VMH, KEGG or MetaCyc, so a group may be only a fragment of its pathway.

1. GTP 7,8-8,9-dihydrolase (rxn00299_c), EC 3.5.4.16
   H2O + GTP → Formate + H+ + 7,8-Dihydroneopterin 3'-triphosphate  (cytosol)
   Genes: 1590_._358_._peg_._2736 or 1590_._358_._peg_._525

2. 1,4-dihydroxy-2-naphthoate octaprenyltransferase (rxn08333_c), EC 2.5.1.74
   1-4-Dihydroxy-2-naphthoate + Farnesylfarnesylgeraniol → CO2 + PPi + 2-Demethylmenaquinol 8  (cytosol)

3. S-adenosylmethione:2-demthylmenaquinole methyltransferase (menaquinone 8) (rxn08130_c), EC 2.1.1.163
   S-Adenosyl-L-methionine + 2-Demethylmenaquinol 8 → S-Adenosyl-homocysteine + H+ + Menaquinol 8  (cytosol)

Genes: 1590_._358_._peg_._2736, 1590_._358_._peg_._525